1232659.5 (emmamglass/PATHGENN): Chloroalkane and chloroalkene degradation
Organism: Haemophilus influenzae 2019
4 reactions and 2 genes.
The model file names no subsystems; reactions are grouped by the subsystem or pathway that their identifiers have in BiGG, VMH, KEGG or MetaCyc, so a group may be only a fragment of its pathway.
The model names genes by KEGG entries, such as dia:Dtpsy_1592. These are probably homologs, not this organism's own genes.

reaction | equation | compartment | EC | gene rule | PMID
cis-1,3-Dichloropropene chlorohydrolase | cis-1,3-Dichloropropene + H2O <-> H+ + Cl- + cis-3-Chloro-2-propene-1-ol | cytosol | 3.8.1.5 | dia:Dtpsy_1592 | -
1,2-Dichloroethane halidohydrolase | Dutch liquid + H2O <-> 2-Chloroethanol + H+ + Cl- | cytosol | 3.8.1.5 | dia:Dtpsy_1592 | -
trans-1,3-Dichloropropene chlorohydrolase | trans-1,3-Dichloropropene + H2O <-> trans-3-Chloro-2-propene-1-ol + H+ + Cl- | cytosol | 3.8.1.5 | dia:Dtpsy_1592 | -
cis-3-Chloro-2-propene-1-ol:NAD+ oxidoreductase | cis-3-Chloro-2-propene-1-ol + NAD <-> cis-3-Chloroallyl aldehyde + NADH + H+ | cytosol | 1.1.1.1 | hiq:CGSHiGG_03525 | -